One subsystem of KBase model GCF_000026745.1, a genome-scale metabolic model of Streptococcus suis BM407: 16 reactions and 14 genes.
The model file names no subsystems; reactions are grouped by the subsystem or pathway that their identifiers have in BiGG, VMH, KEGG or MetaCyc, so a group may be only a fragment of its pathway.

- ATP + L-Aspartate <=> ADP + 4-Phospho-L-aspartate in the cytosol. ATP:L-aspartate 4-phosphotransferase (EC 2.7.2.4), encoded by SSUBM407_RS08715 [SSUBM407_1684].
- NADPH + H+ + 4-Phospho-L-aspartate => NADP + Phosphate + L-Aspartate4-semialdehyde in the cytosol. L-Aspartate-4-semialdehyde:NADP+ oxidoreductase (phosphorylating) (EC 1.2.1.11), encoded by SSUBM407_RS06120 [SSUBM407_1160].
- NAD + L-Homoserine <=> NADH + H+ + L-Aspartate4-semialdehyde in the cytosol. L-Homoserine:NAD+ oxidoreductase (EC 1.1.1.3), encoded by SSUBM407_RS05745 [SSUBM407_1086].
- NADP + L-Homoserine <=> NADPH + H+ + L-Aspartate4-semialdehyde in the cytosol. L-Homoserine:NADP+ oxidoreductase (EC 1.1.1.3), encoded by SSUBM407_RS05745 [SSUBM407_1086].
- ATP + Glycerate <=> ADP + H+ + 3-Phosphoglycerate in the cytosol. ATP:(R)-glycerate 3-phosphotransferase (EC 2.7.1.31), encoded by SSUBM407_RS07300 [SSUBM407_1399].
- NAD + 3-Phosphoglycerate <=> NADH + H+ + 3-Phosphonooxypyruvate in the cytosol. 3-Phospho-D-glycerate:NAD+ 2-oxidoreductase (EC 1.1.1.95), encoded by SSUBM407_RS06335 [SSUBM407_1201].
- 2-Oxoglutarate + phosphoserine <=> L-Glutamate + 3-Phosphonooxypyruvate in the cytosol. 3-Phosphoserine:2-oxoglutarate aminotransferase (EC 2.6.1.52), encoded by serC [SSUBM407_1203].
- ATP + L-Homoserine <=> ADP + H+ + O-Phospho-L-homoserine in the cytosol. ATP:L-homoserine O-phosphotransferase (EC 2.7.1.39), encoded by thrB [SSUBM407_1085].
- H2O + O-Phospho-L-homoserine => Phosphate + L-Threonine in the cytosol. O-phospho-L-homoserine phosphate-lyase (adding water;L-threonine-forming) (EC 4.2.3.1, 4.2.99.2), encoded by thrC [SSUBM407_0253].
- L-Threonine => NH3 + 2-Oxobutyrate in the cytosol. L-threonine ammonia-lyase (2-oxobutanoate-forming) (EC 4.3.1.19), encoded by ilvA [SSUBM407_1751].
- L-Threonine <=> Glycine + Acetaldehyde in the cytosol. L-threonine acetaldehyde-lyase (glycine-forming) (EC 4.1.2.5), encoded by SSUBM407_RS05875 [SSUBM407_1112].
- H2O + Glycine + 5-10-Methylenetetrahydrofolate <=> L-Serine + Tetrahydrofolate in the cytosol. 5,10-Methylenetetrahydrofolate:glycine hydroxymethyltransferase (EC 2.1.2.1), encoded by glyA [SSUBM407_1041].
- L-Serine => NH3 + Pyruvate in the cytosol. L-serine ammonia-lyase (EC 4.2.1.13, 4.3.1.17, 4.3.1.19), encoded by sdaAA [SSUBM407_2014] and sdaAB [SSUBM407_2013].
- L-Serine + Indoleglycerol phosphate => H2O + L-Tryptophan + Glyceraldehyde3-phosphate in the cytosol. L-serine hydro-lyase [adding 1-C-(indol-3-yl)glycerol 3-phosphate; L-tryptophan and glyceraldehyde-3-phosphate-forming] (EC 4.2.1.20), no gene assigned.
- Glycine + H+ + Succinyl-CoA => CoA + CO2 + 5-Aminolevulinate in the cytosol. Succinyl-CoA:glycine C-succinyl-transferase(decarboxylating) (EC 2.3.1.37), no gene assigned.
- H2O + phosphoserine => Phosphate + L-Serine in the cytosol. O-phospho-L-serine phosphohydrolase (EC 3.1.3.3), encoded by serB [SSUBM407_1402].

Genes: sdaAA, sdaAB, SSUBM407_RS08715, SSUBM407_RS07300, glyA, SSUBM407_RS05745, SSUBM407_RS06120, ilvA, thrB, serB, thrC, SSUBM407_RS06335, SSUBM407_RS05875, serC

Subsystem: Glycine, serine and threonine metabolism